Terpenoid backbone biosynthesis in Enterococcus faecalis R508
Subsystem of AGORA2 Enterococcus faecalis R508, a genome-scale metabolic model of Enterococcus faecalis R508, version 2.01. It holds 11 reactions and 14 genes.

1. geranylgeranyltranstransferase, EC 2.5.1.81
   2-trans,6-trans,10-trans-geranylgeranyl diphosphate(3-) + Isopentenyl diphosphate => all-trans-Pentaprenyl diphosphate + Diphosphate  (cytosol)
   Genes: (HMPREF1344_RS11135 or HMPREF1344_RS10785) or HMPREF1344_RS10780
   MetaNetX MNXR71442

2. trans-pentaprenyltranstransferase, EC 2.5.1.90
   Isopentenyl diphosphate + all-trans-Pentaprenyl diphosphate => all-trans-Hexaprenyl diphosphate + Diphosphate  (cytosol)
   Genes: (HMPREF1344_RS10785 or HMPREF1344_RS11135) or HMPREF1344_RS10780
   MetaNetX MNXR74519

3. trans-hexaprenyltranstransferase, EC 2.5.1.30
   all-trans-Hexaprenyl diphosphate + Isopentenyl diphosphate => all-trans-Heptaprenyl diphosphate + Diphosphate  (cytosol)
   Genes: HMPREF1344_RS10780 and (HMPREF1344_RS10785 or HMPREF1344_RS11135)
   MetaNetX MNXR69238

4. all-trans-Heptaprenyltransferase, EC 2.5.1.90
   all-trans-Heptaprenyl diphosphate + Isopentenyl diphosphate => all-trans-Octaprenyl diphosphate + Diphosphate  (cytosol)
   MetaNetX MNXR74518

5. dimethylallyl-diphosphate:leachianone-G 2-dimethylallyltransferase
   Dimethylallyl diphosphate + Leachianone G <=> Diphosphate + Sophoraflavanone G  (cytosol)
   Genes: HMPREF1344_RS11350

6. 2-C-methyl-D-erythritol 4-phosphate cytidylyltransferase, EC 2.7.7.60
   2-C-methyl-D-erythritol 4-phosphate + CTP + H+ => 4-(cytidine 5-diphospho)-2-C-methyl-D-erythritol + Diphosphate  (cytosol)
   Genes: HMPREF1344_RS11395 or WP_002419739.1 or WP_002419736.1
   MetaNetX MNXR69431

7. 4-(cytidine 5-diphospho)-2-C-methyl-D-erythritol kinase, EC 2.7.1.148
   4-(cytidine 5-diphospho)-2-C-methyl-D-erythritol + ATP => 2-phospho-4-(cytidine 5-diphospho)-2-C-methyl-D-erythritol + ADP + H+  (cytosol)
   Genes: HMPREF1344_RS07985
   MetaNetX MNXR1102

8. 2-C-methyl-D-erythritol 2,4-cyclodiphosphate synthase, EC 4.6.1.12
   2-phospho-4-(cytidine 5-diphospho)-2-C-methyl-D-erythritol => 2-C-methyl-D-erythritol 2,4-cyclodiphosphate + CMP  (cytosol)
   Genes: WP_002367570.1 or HMPREF1344_RS08030
   MetaNetX MNXR3474

9. dimethylallyl-diphosphate:naringenin 8-dimethylallyltransferase
   Dimethylallyl diphosphate + Naringenin <=> Flavaprenin + Diphosphate  (cytosol)
   Genes: WP_002383158.1 or HMPREF1344_RS10755 or WP_002419707.1

10. S-prenyl-L-cysteine:oxygen oxidoreductase
   H2O + O2 + Prenyl-L-cysteine => L-cysteine + Hydrogen peroxide + Prenal  (cytosol)
   Genes: WP_002357448.1

11. prenyl transferase, EC 2.5.1.30
   Farnesyl diphosphate + 4 Isopentenyl diphosphate => all-trans-Heptaprenyl diphosphate + 4 Diphosphate  (cytosol)